spermidine biosynthesis III in an organism or community that the file does not name
Subsystem of bin_019 (David-Lee86/min-com-choc), a genome-scale metabolic model of an organism or community that the file does not name. It holds 4 reactions and 6 genes.

1. S-Adenosyl-L-methionine carboxy-lyase
   S-adenosyl-L-methionine + H+ -> CO2 + S-adenosyl 3-(methylsulfanyl)propylamine  (cytosol)
   Genes: bin_019_contig11_10153_10956_-

2. cadaverine aminopropyltransferase
   agmatine + S-adenosyl 3-(methylsulfanyl)propylamine -> N1-(3-aminopropyl)agmatine + S-methyl-5'-thioadenosine + H+  (cytosol)
   Genes: bin_019_contig11_10987_11847_-

3. N1-aminopropylagmatine amidinohydrolase
   N1-(3-aminopropyl)agmatine + H2O -> spermidine + urea  (cytosol)

4. L-Arginine carboxy-lyase
   L-arginine + H+ -> agmatine + CO2  (cytosol)
   Genes: (bin_019_contig8_46912_48423_-) or (bin_019_contig8_46478_46918_-) or (bin_019_contig8_46098_46481_-) or (bin_019_contig8_177299_179275_-)

Genes: bin_019_contig11_10987_11847_-, bin_019_contig11_10153_10956_-, bin_019_contig8_46912_48423_-, bin_019_contig8_46478_46918_-, bin_019_contig8_46098_46481_-, bin_019_contig8_177299_179275_-